Path2Models BMID000000141870: Taurine and hypotaurine metabolism
Organism: Bacillus cellulosilyticus (strain ATCC 21833 / DSM 2522 / FERM P-1141 / JCM 9156 / N-4)
5 reactions and 12 genes.
The model assigns no subsystems; reactions are grouped by the KEGG pathway of their KEGG reaction, so a group may be only a fragment of its pathway. Arrows are two-way because the pipeline did not curate directions.

reaction | equation | compartment | EC | gene rule | PMID
L-Alanine:NAD+ oxidoreductase (deaminating) | H2O + L-alanine zwitterion + NAD(+) <-> H(+) + NADH(2-) + NH4(+) + pyruvate | intracellular | 1.4.1.1 | Bcell_2864 or MetaCyc_GHTT_2950_MONOMER | -
L-glutamate:NAD+ oxidoreductase (deaminating) | H2O + NAD(+) + L-glutamate <-> H(+) + NADH(2-) + NH4(+) + 2-oxoglutarate | intracellular | 1.4.1.2, 1.4.1.3, 1.4.1.4 | Bcell_2228 or Bcell_0985 or Bcell_1312 | -
acetyl-CoA:phosphate acetyltransferase | CoA + acetyl phosphate(2-) <-> acetyl-CoA(4-) + phosphate | intracellular | 2.3.1.8 | Bcell_4133 or MetaCyc_GHTT_4242_MONOMER | -
(5-L-glutamyl)-peptide:taurine 5-glutamyltransferase | taurine + (5-L-Glutamyl)-peptide <-> a peptide + 5-Glutamyl-taurine | intracellular | 2.3.2.2 | Bcell_0973 or Bcell_1242 or Bcell_2291 | -
ATP:acetate phosphotransferase | acetyl phosphate(2-) + ADP <-> acetate + ATP | intracellular | 2.7.2.1, 2.7.2.15 | Bcell_3245 or MetaCyc_GHTT_3333_MONOMER | -